Pyruvate metabolism in Levilactobacillus koreensis
Subsystem of KBase model GCF_001050435.1, a genome-scale metabolic model of Levilactobacillus koreensis. It holds 9 reactions and 11 genes.
The model file names no subsystems; reactions are grouped by the subsystem or pathway that their identifiers have in BiGG, VMH, KEGG or MetaCyc, so a group may be only a fragment of its pathway.

reaction | equation | compartment | EC | gene rule | PMID
rxn00146_c0: (R)-Lactate:ferricytochrome-c 2-oxidoreductase | 2 Cytochrome c3+ + D-Lactate ⇌ Pyruvate + 2 H+ + 2 Cytochrome c2+ | cytosol | 1.1.2.4 | ABN16_RS10445 and ABN16_RS00795 and ABN16_RS11850 | -
rxn00152_c0: Pyruvate:oxygen 2-oxidoreductase (phosphorylating) | O2 + Phosphate + Pyruvate + H+ → CO2 + H2O2 + Acetylphosphate | cytosol | 1.2.3.3 | ABN16_RS07605 | -
rxn00147_c0: ATP:pyruvate,water phosphotransferase | H2O + ATP + Pyruvate → Phosphate + AMP + Phosphoenolpyruvate + 3 H+ | cytosol | 2.7.9.2 | ABN16_RS08565 | -
rxn00251_c0: phosphate:oxaloacetate carboxy-lyase (adding phosphate;phosphoenolpyruvate-forming) | H2O + CO2 + Phosphoenolpyruvate → Phosphate + Oxaloacetate + H+ | cytosol | 4.1.1.31 | - | -
rxn00500_c0: (R)-Lactate:NAD+ oxidoreductase | NAD + D-Lactate ⇌ NADH + Pyruvate + H+ | cytosol | 1.1.1.28 | ABN16_RS10445 and ABN16_RS00795 and ABN16_RS11850 | -
rxn00145_c0: (S)-Lactate:ferricytochrome-c 2-oxidoreductase | 2 Cytochrome c3+ + L-Lactate ⇌ Pyruvate + 2 H+ + 2 Cytochrome c2+ | cytosol | 1.1.2.3 | ABN16_RS11530 and ABN16_RS02200 and ABN16_RS01210 | -
rxn01053_c0: (S)-lactaldehyde:NAD+ oxidoreductase | H2O + NAD + L-Lactaldehyde ⇌ NADH + 2 H+ + L-Lactate | cytosol | 1.2.1.-, 1.2.1.21, 1.2.1.22 | ABN16_RS04975 | -
rxn00159_c0: (S)-malate:NAD+ oxidoreductase (decarboxylating) | NAD + L-Malate → NADH + CO2 + Pyruvate | cytosol | 1.1.1.38, 1.1.1.39 | ABN16_RS05050 | -
rxn00161_c0: (S)-Malate:NADP+ oxidoreductase(oxaloacetate-decarboxylating) | NADP + L-Malate → NADPH + CO2 + Pyruvate | cytosol | 1.1.1.40 | ABN16_RS02885 | -

Genes: ABN16_RS07605, ABN16_RS10445, ABN16_RS00795, ABN16_RS11850, ABN16_RS08565, ABN16_RS11530, ABN16_RS02200, ABN16_RS01210, ABN16_RS04975, ABN16_RS05050, ABN16_RS02885